rhtoGEM (SysBioChalmers/workshops): Aminoacyl-tRNA biosynthesis
Organism: Rhodotorula toruloides
33 reactions and 31 genes.

1. alanyl-tRNA synthetase, EC 6.1.1.7
   ATP + L-alanine + tRNA(Ala) => Ala-tRNA(Ala) + AMP + diphosphate  (cytoplasm)
   Genes: RHTO_06064
   Note: Included by getModelFromHomology

2. amidase, EC 6.3.5.7
   4-guanidinobutanamide + H2O => 4-guanidinobutanoic acid + ammonium  (cytoplasm)
   Genes: RHTO_05040
   Note: Included by getModelFromHomology

3. arginyl-tRNA synthetase, EC 6.1.1.19
   ATP + L-arginine + tRNA(Arg) => AMP + Arg-tRNA(Arg) + diphosphate  (cytoplasm)
   Genes: RHTO_02671
   Note: Included by getModelFromHomology

4. arginyl-tRNA synthetase, EC 6.1.1.19
   ATP + L-arginine + tRNA(Arg) => AMP + Arg-tRNA(Arg) + diphosphate  (mitochondrion)
   Genes: RHTO_02671
   Note: Included by getModelFromHomology

5. Asparaginyl-tRNA synthetase, EC 6.1.1.22
   ATP + L-asparagine + tRNA(Asn) => AMP + Asn-tRNA(Asn) + diphosphate  (cytoplasm)
   Genes: RHTO_04575
   Note: Included by getModelFromHomology

6. asparaginyl-tRNA synthetase, miotchondrial, EC 6.1.1.22
   ATP + L-asparagine + tRNA(Asn) => AMP + Asn-tRNA(Asn) + diphosphate  (mitochondrion)
   Genes: RHTO_02304
   Note: Included by getModelFromHomology

7. Aspartyl-tRNA synthetase, EC 6.1.1.12
   ATP + L-aspartate + tRNA(Asp) => AMP + Asp-tRNA(Asp) + diphosphate  (cytoplasm)
   Genes: RHTO_01051
   Note: Included by getModelFromHomology

8. cysteinyl-tRNA synthetase, EC 6.1.1.16
   ATP + L-cysteine + tRNA(Cys) => AMP + Cys-tRNA(Cys) + diphosphate  (cytoplasm)
   Genes: RHTO_07717
   Note: Included by getModelFromHomology

9. glutaminyl-tRNA synthetase, EC 6.1.1.18
   ATP + L-glutamine + tRNA(Gln) => AMP + diphosphate + Gln-tRNA(Gln)  (cytoplasm)
   Genes: RHTO_04465
   Note: Included by getModelFromHomology

10. glutamyl-tRNA synthetase, EC 6.1.1.17
   ATP + L-glutamate + tRNA(Glu) => AMP + diphosphate + Glu-tRNA(Glu)  (cytoplasm)
   Genes: RHTO_03621 or RHTO_04465 or RHTO_08040
   Note: Included by getModelFromHomology

11. glutamyl-tRNA synthetase, EC 6.1.1.17
   ATP + L-glutamate + tRNA(Glu) => AMP + diphosphate + Glu-tRNA(Glu)  (mitochondrion)
   Genes: RHTO_08004
   Note: Included by getModelFromHomology

12. glycyl-tRNA synthetase, EC 6.1.1.14
   ATP + L-glycine + tRNA(Gly) => AMP + diphosphate + Gly-tRNA(Gly)  (cytoplasm)
   Genes: RHTO_03126
   Note: Included by getModelFromHomology

13. histidyl-tRNA synthetase, EC 6.1.1.21
   ATP + L-histidine + tRNA(His) => AMP + diphosphate + His-tRNA(His)  (cytoplasm)
   Genes: RHTO_00221
   Note: Included by getModelFromHomology

14. histidyl-tRNA synthetase, EC 6.1.1.21
   ATP + L-histidine + tRNA(His) => AMP + diphosphate + His-tRNA(His)  (mitochondrion)
   Genes: RHTO_00221
   Note: Included by getModelFromHomology

15. isoleucyl-tRNA synthetase, EC 6.1.1.5
   ATP + L-isoleucine + tRNA(Ile) => AMP + diphosphate + Ile-tRNA(Ile)  (cytoplasm)
   Genes: RHTO_04405
   Note: Included by getModelFromHomology

16. isoleucyl-tRNA synthetase, EC 6.1.1.5
   ATP + L-isoleucine + tRNA(Ile) => AMP + diphosphate + Ile-tRNA(Ile)  (mitochondrion)
   Genes: RHTO_03176
   Note: Included by getModelFromHomology

17. leucyl-tRNA synthetase, EC 6.1.1.4
   ATP + L-leucine + tRNA(Leu) => AMP + diphosphate + Leu-tRNA(Leu)  (cytoplasm)
   Genes: RHTO_06477
   Note: Included by getModelFromHomology

18. lysyl-tRNA synthetase, EC 6.1.1.6
   ATP + L-lysine + tRNA(Lys) => AMP + diphosphate + Lys-tRNA(Lys)  (cytoplasm)
   Genes: RHTO_06035
   Note: Included by getModelFromHomology

19. lysyl-tRNA synthetase, EC 6.1.1.6
   ATP + L-lysine + tRNA(Lys) => AMP + diphosphate + Lys-tRNA(Lys)  (mitochondrion)
   Genes: RHTO_06035
   Note: Included by getModelFromHomology

20. methionyl-tRNA synthetase, EC 6.1.1.10
   ATP + L-methionine + tRNA(Met) => AMP + diphosphate + Met-tRNA(Met)  (cytoplasm)
   Genes: RHTO_06168
   Note: Included by getModelFromHomology

21. methionyl-tRNA synthetase, EC 6.1.1.10
   ATP + L-methionine + tRNA(Met) => AMP + diphosphate + Met-tRNA(Met)  (mitochondrion)
   Genes: RHTO_03139
   Note: Included by getModelFromHomology

22. phenylalanyl-tRNA synthetase, EC 6.1.1.20
   ATP + L-phenylalanine + tRNA(Phe) => AMP + diphosphate + Phe-tRNA(Phe)  (cytoplasm)
   Genes: RHTO_04871 and RHTO_06273
   Note: Included by getModelFromHomology

23. phenylalanyl-tRNA synthetase, EC 6.1.1.20
   ATP + L-phenylalanine + tRNA(Phe) => AMP + diphosphate + Phe-tRNA(Phe)  (mitochondrion)
   Genes: RHTO_04447
   Note: Included by getModelFromHomology

24. prolyl-tRNA synthetase, EC 6.1.1.15
   ATP + L-proline + tRNA(Pro) => AMP + diphosphate + H+ + Pro-tRNA(Pro)  (cytoplasm)
   Genes: RHTO_00794
   Note: Included by getModelFromHomology

25. seryl-tRNA synthetase, EC 6.1.1.11
   ATP + L-serine + tRNA(Ser) => AMP + diphosphate + Ser-tRNA(Ser)  (cytoplasm)
   Genes: RHTO_01083 or RHTO_06886
   Note: Included by getModelFromHomology

26. threonyl-tRNA synthetase, EC 6.1.1.3
   ATP + L-threonine + tRNA(Thr) => AMP + diphosphate + Thr-tRNA(Thr)  (cytoplasm)
   Genes: RHTO_00152
   Note: Included by getModelFromHomology

27. threonyl-tRNA synthetase, EC 6.1.1.3
   ATP + L-threonine + tRNA(Thr) => AMP + diphosphate + Thr-tRNA(Thr)  (mitochondrion)
   Genes: RHTO_00152
   Note: Included by getModelFromHomology

28. tryptophanyl-tRNA synthetase, EC 6.1.1.2
   ATP + L-tryptophan + tRNA(Trp) => AMP + diphosphate + Trp-tRNA(Trp)  (cytoplasm)
   Genes: RHTO_08139
   Note: Included by getModelFromHomology

29. tryptophanyl-tRNA synthetase, EC 6.1.1.2
   ATP + L-tryptophan + tRNA(Trp) => AMP + diphosphate + Trp-tRNA(Trp)  (mitochondrion)
   Genes: RHTO_03153
   Note: Included by getModelFromHomology

30. tyrosyl-tRNA synthetase, EC 6.1.1.1
   ATP + L-tyrosine + tRNA(Tyr) => AMP + diphosphate + Tyr-tRNA(Tyr)  (cytoplasm)
   Genes: RHTO_02643
   Note: Included by getModelFromHomology

31. tyrosyl-tRNA synthetase, EC 6.1.1.1
   ATP + L-tyrosine + tRNA(Tyr) => AMP + diphosphate + Tyr-tRNA(Tyr)  (mitochondrion)
   Genes: RHTO_06171
   Note: Included by getModelFromHomology

32. valyl-tRNA synthetase, EC 6.1.1.9
   ATP + L-valine + tRNA(Val) => AMP + diphosphate + Val-tRNA(Val)  (cytoplasm)
   Genes: RHTO_02531
   Note: Included by getModelFromHomology

33. valyl-tRNA synthetase, EC 6.1.1.9
   ATP + L-valine + tRNA(Val) => AMP + diphosphate + Val-tRNA(Val)  (mitochondrion)
   Genes: RHTO_02531
   Note: Included by getModelFromHomology

Genes: RHTO_06064, RHTO_05040, RHTO_02671, RHTO_04575, RHTO_02304, RHTO_01051, RHTO_07717, RHTO_04465, RHTO_03621, RHTO_08040, RHTO_08004, RHTO_03126, RHTO_00221, RHTO_04405, RHTO_03176, RHTO_06477, RHTO_06035, RHTO_06168, RHTO_03139, RHTO_04871, RHTO_06273, RHTO_04447, RHTO_00794, RHTO_01083, RHTO_06886, RHTO_00152, RHTO_08139, RHTO_03153, RHTO_02643, RHTO_06171, RHTO_02531